Vitamin B6 metabolism in Streptococcus sanguinis SK1059
Subsystem of AGORA2 Streptococcus sanguinis SK1059, a genome-scale metabolic model of Streptococcus sanguinis SK1059, version 2.01. It holds 9 reactions and 10 genes.

- D-Erythrose 4-phosphate + Water + Nicotinamide adenine dinucleotide ⇌ 4-Phospho-D-erythronate + 2 proton + Nicotinamide adenine dinucleotide - reduced in the cytosol. Erythrose 4-phosphate dehydrogenase (EC 1.2.1.72), encoded by 888823.3.1544.peg. MetaNetX MNXR1822.
- 4-Phospho-D-erythronate + Nicotinamide adenine dinucleotide ⇌ proton + Nicotinamide adenine dinucleotide - reduced + 2-Oxo-3-hydroxy-4-phosphobutanoate in the cytosol. Erythronate 4-phosphate (4per) dehydrogenase (EC 1.1.1.290), encoded by 888823.3.111_4.peg. MetaNetX MNXR4160.
- L-glutamate + 2-Oxo-3-hydroxy-4-phosphobutanoate ⇌ 2-Oxoglutarate + O-Phospho-4-hydroxy-L-threonine in the cytosol. O-Phospho-4-hydroxy-L-threonine:2-oxoglutarate aminotransferase (EC 2.6.1.52), encoded by 888823.3.110.peg. MetaNetX MNXR32039.
- Water + O-Phospho-4-hydroxy-L-threonine → 4-Hydroxy-L-threonine + hydrogenphosphate in the cytosol. 4-Hydroxy-L-threonine synthase (EC 4.2.3.1), encoded by WP_002926403.1 or HMPREF9396_RS08495. MetaNetX MNXR239.
- ATP + Pyridoxamine → ADP + proton + Pyridoxamine 5-phosphate in the cytosol. Pyridoxamine Kinase (EC 2.7.1.35), encoded by HMPREF9396_RS03985 or WP_002924953.1. Rhea 25107; KEGG R02493; MetaNetX MNXR103357.
- Water + O2 + Pyridoxamine 5-phosphate → Hydrogen peroxide + Ammonium + Pyridoxal 5-phosphate in the cytosol. Pyridoxamine 5-Phosphate Oxidase (EC 1.4.3.5), encoded by WP_032908309.1. MetaNetX MNXR84084.
- ATP + Pyridoxal → ADP + proton + Pyridoxal 5-phosphate in the cytosol. Pyridoxal Kinase (EC 2.7.1.35), encoded by 888823.3.453_11.peg or 888823.3.454_11.peg. Rhea 10227; KEGG R00174; MetaNetX MNXR103361.
- ATP + Pyridoxine → ADP + proton + Pyridoxine 5-phosphate in the cytosol. Pyridoxine Kinase (EC 2.7.1.35), encoded by WP_002924953.1 or HMPREF9396_RS03985. Rhea 25111; KEGG R01909; MetaNetX MNXR103362.
- Nicotinamide adenine dinucleotide + Pyridoxine 5-phosphate → proton + Nicotinamide adenine dinucleotide - reduced + Pyridoxal 5-phosphate in the cytosol. pyridoxine 5-phosphate oxidase (anaerboic (EC 1.4.3.5), no gene assigned.

Genes: WP_002926403.1, HMPREF9396_RS08495, 888823.3.1544.peg, 888823.3.110.peg, 888823.3.111_4.peg, WP_032908309.1, HMPREF9396_RS03985, WP_002924953.1, 888823.3.453_11.peg, 888823.3.454_11.peg